1343.68 (emmamglass/ProbioticsAndWomensHealth): Inositol phosphate metabolism
Organism: Streptococcus vestibularis
3 reactions and 2 genes.
The model file names no subsystems; reactions are grouped by the subsystem or pathway that their identifiers have in BiGG, VMH, KEGG or MetaCyc, so a group may be only a fragment of its pathway.
Identifiers like seqi:A6J79_05980 are KEGG genes, often of other species, which seem to stand in for this genome's matching genes.

- scyllo-Inositol + NADP ⇌ 2-Inosose + NADPH + H+ in the cytosol. scyllo-inositol:NADP+ oxidoreductase (EC 1.1.1.-, 1.1.1.371), encoded by seqi:A6J79_05980.
- Inositol 1-phosphate + H2O → L-Inositol + Phosphate in the cytosol. 1D-myo-Inositol 1-phosphate phosphohydrolase (EC 3.1.3.25), encoded by stj:SALIVA_1098.
- Inositol 4-phosphate + H2O → Phosphate + L-Inositol in the cytosol. 1D-myo-Inositol 4-phosphate phosphohydrolase (EC 3.1.3.25), encoded by stj:SALIVA_1098.